# Streptomycin biosynthesis - Metallosphaera sedula MJ1HA
KEGG pathway memj00521
Organism: Metallosphaera sedula MJ1HA (Prokaryotes > Archaea > Thermoproteota > Metallosphaera)
Projected from a reference pathway through KEGG orthologs, so not all of it need apply to this organism.
Class: Metabolism > Biosynthesis of other secondary metabolites

dTDP-L-Rha biosynthesis, Glc-1P => dTDP-L-Rha (module M00793, complete in this genome):
Step 1: D-Glucose 1-phosphate => dTDP-glucose. dTTP + D-Glucose 1-phosphate <=> Diphosphate + dTDP-glucose (R02328, EC 2.7.7.24). Catalysed by glucose-1-phosphate thymidylyltransferase: MJ1HA_1828, MJ1HA_2102; UDP-N-acetylglucosamine diphosphorylase / glucose-1-phosphate thymidylyltransferase / UDP-N-acetylgalactosamine diphosphorylase / glucosamine-1-phosphate N-acetyltransferase / galactosamine-1-phosphate N-acetyltransferase: MJ1HA_0154.
Step 2: dTDP-glucose => dTDP-4-oxo-6-deoxy-D-glucose. dTDP-glucose <=> dTDP-4-oxo-6-deoxy-D-glucose + H2O (R06513, EC 4.2.1.46). Catalysed by dTDP-glucose 4,6-dehydratase: MJ1HA_2112.
Step 3: dTDP-4-oxo-6-deoxy-D-glucose <=> dTDP-4-dehydro-beta-L-rhamnose (R06514, EC 5.1.3.13). Catalysed by dTDP-4-dehydrorhamnose 3,5-epimerase: MJ1HA_2113.
Step 4: dTDP-4-dehydro-beta-L-rhamnose => dTDP-L-rhamnose. dTDP-L-rhamnose + NADP+ <=> dTDP-4-dehydro-beta-L-rhamnose + NADPH + H+ (R02777, EC 1.1.1.133). Catalysed by dTDP-4-dehydrorhamnose reductase: MJ1HA_0846, MJ1HA_1456.

Further reactions:
- D-Glucose 1-phosphate <=> D-Glucose 6-phosphate (R08639, EC 5.4.2.2). Catalysed by phosphomannomutase / phosphoglucomutase: MJ1HA_0308.
- D-Glucose 6-phosphate <=> 1D-myo-Inositol 3-phosphate (R07324, EC 5.5.1.4). Catalysed by myo-inositol-1-phosphate synthase: MJ1HA_1926, MJ1HA_2170.
- 1D-myo-Inositol 3-phosphate => myo-Inositol. 1D-myo-Inositol 3-phosphate + H2O <=> myo-Inositol + Orthophosphate (R01187, EC 3.1.3.25). Catalysed by myo-inositol-1(or 4)-monophosphatase: MJ1HA_0742.

Modules complete in this genome:
- dTDP-L-Rha biosynthesis, Glc-1P => dTDP-L-Rha (M00793)
